1263763.3 (emmamglass/Bacterial_Pathogens_GENRE_Database): Chloroalkane and chloroalkene degradation
Organism: Mycoplasmoides pneumoniae M1139
3 reactions and 2 genes.
The model file names no subsystems; reactions are grouped by the subsystem or pathway that their identifiers have in BiGG, VMH, KEGG or MetaCyc, so a group may be only a fragment of its pathway.
The model names genes by KEGG entries, such as strd:NI25_19920. These are probably homologs, not this organism's own genes.

- Formaldehyde + H2O + NAD <-> Formate + NADH + 2 H+ in the cytosol. Formaldehyde dehydrogenase (EC 1.2.1.46), encoded by strd:NI25_19920.
- cis-3-Chloro-2-propene-1-ol + NAD <-> cis-3-Chloroallyl aldehyde + NADH + H+ in the cytosol. cis-3-Chloro-2-propene-1-ol:NAD+ oxidoreductase (EC 1.1.1.1), encoded by phb:HYN04_09505.
- Trichloroacetate -> CO2 in the cytosol. R09158, no gene assigned.